A KEGG organism pathway
Organism: Streptomyces sp. VB1 (Prokaryotes > Bacteria > Actinomycetota > Streptomyces)
Genes are placed on KEGG's reference pathway by orthology. The organism may not use every step.
Only part of this genome's gene assignments is listed here.

## Reactions
  Acetyl-CoA => Acetoacetyl-CoA. 2 Acetyl-CoA <=> CoA + Acetoacetyl-CoA (R00238, EC 2.3.1.9). Catalysed by acetyl-CoA C-acetyltransferase: OH133_03910, OH133_06000, OH133_11385, OH133_22130.
  (2S)-Ethylmalonyl-CoA <=> (2R)-Ethylmalonyl-CoA (R09979, EC 5.1.99.1). Catalysed by methylmalonyl-CoA/ethylmalonyl-CoA epimerase: mce (OH133_11390).
  Propanoyl-CoA => (S)-Methylmalonyl-CoA. ATP + Propanoyl-CoA + HCO3- <=> ADP + Orthophosphate + (S)-Methylmalonyl-CoA (R01859, EC 6.4.1.3). Catalysed by propionyl-CoA/long-chain acyl-CoA carboxylase carboxyl transferase subunit: OH133_13790.
  (S)-Methylmalonyl-CoA => (R)-Methylmalonyl-CoA. (R)-Methylmalonyl-CoA <=> (S)-Methylmalonyl-CoA (R02765, EC 5.1.99.1). Catalysed by methylmalonyl-CoA/ethylmalonyl-CoA epimerase: mce.
  Hydrogen peroxide => Oxygen. 2 Hydrogen peroxide <=> Oxygen + 2 H2O (R00009, EC 1.11.1.6). Catalysed by catalase: OH133_35530.
  Glycine => L-Serine. 5,10-Methylenetetrahydrofolate + Glycine + H2O <=> Tetrahydrofolate + L-Serine (R00945, EC 2.1.2.1). Catalysed by glycine hydroxymethyltransferase: OH133_11540.
  Glycine => Ammonia. Glycine + Tetrahydrofolate + NAD+ <=> 5,10-Methylenetetrahydrofolate + Ammonia + CO2 + NADH + H+ (R01221, EC 1.4.1.27). Catalysed by glycine cleavage system P protein (glycine dehydrogenase): gcvP (OH133_33315); dihydrolipoyl dehydrogenase: lpdA (OH133_06205), lpdA (OH133_28600); glycine cleavage system T protein (aminomethyltransferase): gcvT (OH133_10725); glycine cleavage system H protein: gcvH (OH133_10730).
  Citrate <=> cis-Aconitate. Citrate <=> cis-Aconitate + H2O (R01325, EC 4.2.1.3). Catalysed by aconitate hydratase A / 2-methylisocitrate dehydratase: acnA (OH133_06670).
  cis-Aconitate <=> Isocitrate. Isocitrate <=> cis-Aconitate + H2O (R01900, EC 4.2.1.3). Catalysed by aconitate hydratase A / 2-methylisocitrate dehydratase: acnA.
  (S)-Malate <=> Glyoxylate. (S)-Malate + CoA <=> Acetyl-CoA + H2O + Glyoxylate (R00472, EC 2.3.3.9). Catalysed by malate synthase: aceB (OH133_05630).
  Glyoxylate => 2-Hydroxy-3-oxopropanoate. 2 Glyoxylate <=> 2-Hydroxy-3-oxopropanoate + CO2 (R00013, EC 4.1.1.47). Catalysed by tartronate-semialdehyde synthase: gcl (OH133_05755).
  Hydroxypyruvate <=> 2-Hydroxy-3-oxopropanoate (R01394, EC 5.3.1.22). Catalysed by hydroxypyruvate isomerase: OH133_05735.
  D-Glycerate => 2-Phospho-D-glycerate. D-Glycerate + ATP <=> 2-Phospho-D-glycerate + ADP (R08572, EC 2.7.1.165). Catalysed by glycerate 2-kinase: OH133_27395.
  4-Hydroxy-2-oxoglutarate <=> Pyruvate + Glyoxylate (R00470, EC 4.1.3.42). Catalysed by 2-dehydro-3-deoxyphosphogluconate aldolase / (4S)-4-hydroxy-2-oxoglutarate aldolase: eda (OH133_27920).
  N-Formylderivatives => Formate. 10-Formyltetrahydrofolate + H2O <=> Formate + Tetrahydrofolate (R00944, EC 3.5.1.10). Catalysed by formyltetrahydrofolate deformylase: purU (OH133_16000).

This pathway is Glyoxylate and dicarboxylate metabolism - Streptomyces sp. VB1.
KEGG pathway stvb00630
Class: Metabolism > Carbohydrate metabolism

## Modules complete in this genome
  Glycine cleavage system (M00621)
